A KEGG organism pathway
Organism: Methylomonas sp. LL1 (Prokaryotes > Bacteria > other Gammaproteobacteria > Methylomonas)
Derived from the reference map by orthology, which does not show that the pathway is active here.

Reaction sequence 1:
1. IMP => Xanthosine 5'-phosphate. IMP + NAD+ + H2O <=> Xanthosine 5'-phosphate + NADH + H+ (R01130, EC 1.1.1.205). Catalysed by IMP dehydrogenase: guaB (IVG45_18400).
2. Xanthosine 5'-phosphate => GMP. ATP + Xanthosine 5'-phosphate + Ammonia <=> AMP + Diphosphate + GMP (R01230, EC 6.3.5.2). Catalysed by GMP synthase (glutamine-hydrolysing): guaA (IVG45_18395). Alternatively: ATP + Xanthosine 5'-phosphate + L-Glutamine + H2O <=> AMP + Diphosphate + GMP + L-Glutamate (R01231, EC 6.3.5.2). Catalysed by GMP synthase (glutamine-hydrolysing): guaA.
3. GMP <=> GDP. ATP + GMP <=> ADP + GDP (R00332, EC 2.7.4.8). Catalysed by guanylate kinase: gmk (IVG45_16315).
4. GDP <=> GTP. ATP + GDP <=> ADP + GTP (R00330, EC 2.7.4.6). Catalysed by nucleoside-diphosphate kinase: ndk (IVG45_20570).

Reaction sequence 2:
1. UMP <=> UDP. ATP + UMP <=> ADP + UDP (R00158, EC 2.7.4.22). Catalysed by uridylate kinase: IVG45_04935.
2. UDP <=> UTP. ATP + UDP <=> ADP + UTP (R00156, EC 2.7.4.6). Catalysed by nucleoside-diphosphate kinase: ndk.
3. UTP => CTP. ATP + UTP + Ammonia <=> ADP + Orthophosphate + CTP (R00571, EC 6.3.4.2). Catalysed by CTP synthase: IVG45_11470. Alternatively: ATP + UTP + L-Glutamine + H2O <=> ADP + Orthophosphate + CTP + L-Glutamate (R00573, EC 6.3.4.2). Catalysed by CTP synthase: IVG45_11470.
4. CTP <=> CDP. ATP + CDP <=> ADP + CTP (R00570, EC 2.7.4.6). Catalysed by nucleoside-diphosphate kinase: ndk.

Reaction sequence 3 (genes listed for only part of it):
1. AMP => IMP. Reaction R00181. No gene is listed for this step.
2. IMP => Inosine. IMP + H2O <=> Inosine + Orthophosphate (R01126, EC 3.1.3.5, 3.1.3.-). Catalysed by 5'-nucleotidase: IVG45_01750; 5'/3'-nucleotidase: surE (IVG45_14480); GMP/IMP 5'-nucleotidase: yrfG (IVG45_17530).
3. From the substrate of step 1: AMP => Adenosine. AMP + H2O <=> Adenosine + Orthophosphate (R00183, EC 3.1.3.5). Catalysed by 5'-nucleotidase: IVG45_01750; 5'/3'-nucleotidase: surE.
4. Adenosine => Inosine. Adenosine + H2O <=> Inosine + Ammonia (R01560, EC 3.5.4.4). Catalysed by adenosine deaminase: IVG45_02840; purine-nucleoside/S-methyl-5'-thioadenosine phosphorylase / adenosine deaminase: pgeF (IVG45_16755).
5. Inosine <=> Hypoxanthine. Inosine + Orthophosphate <=> Hypoxanthine + alpha-D-Ribose 1-phosphate (R01863, EC 2.4.2.1). Catalysed by purine-nucleoside/S-methyl-5'-thioadenosine phosphorylase / adenosine deaminase: pgeF; purine/pyrimidine-nucleoside phosphorylase: IVG45_08070.
6. Hypoxanthine => Xanthine. Hypoxanthine + NAD+ + H2O <=> Xanthine + NADH + H+ (R01768, EC 1.17.1.4). Catalysed by xanthine dehydrogenase small subunit: IVG45_08860; xanthine dehydrogenase large subunit: IVG45_08855.
7. Xanthine => Urate. Xanthine + NAD+ + H2O <=> Urate + NADH + H+ (R02103, EC 1.17.1.4). Catalysed by xanthine dehydrogenase small subunit: IVG45_08860; xanthine dehydrogenase large subunit: IVG45_08855.

Reaction sequence 4:
1. IMP => N6-(1,2-Dicarboxyethyl)-AMP. GTP + IMP + L-Aspartate <=> GDP + Orthophosphate + N6-(1,2-Dicarboxyethyl)-AMP (R01135, EC 6.3.4.4). Catalysed by adenylosuccinate synthase: IVG45_09750.
2. N6-(1,2-Dicarboxyethyl)-AMP => AMP. N6-(1,2-Dicarboxyethyl)-AMP <=> Fumarate + AMP (R01083, EC 4.3.2.2). Catalysed by adenylosuccinate lyase: purB (IVG45_09380).
3. AMP <=> ADP. ATP + AMP <=> 2 ADP (R00127, EC 2.7.4.3). Catalysed by adenylate kinase: adk (IVG45_15075).
4. ADP <=> ATP. ATP + NDP <=> ADP + Nucleoside triphosphate (R00331, EC 2.7.4.6). Catalysed by nucleoside-diphosphate kinase: ndk.

Reaction sequence 5:
1. GMP => Guanosine. GMP + H2O <=> Guanosine + Orthophosphate (R01227, EC 3.1.3.5, 3.1.3.-). Catalysed by 5'-nucleotidase: IVG45_01750; 5'/3'-nucleotidase: surE; GMP/IMP 5'-nucleotidase: yrfG.
2. Guanosine <=> Guanine. Guanosine + Orthophosphate <=> Guanine + alpha-D-Ribose 1-phosphate (R02147, EC 2.4.2.1). Catalysed by purine-nucleoside/S-methyl-5'-thioadenosine phosphorylase / adenosine deaminase: pgeF; purine/pyrimidine-nucleoside phosphorylase: IVG45_08070.
3. Guanine => Xanthine. Guanine + H2O <=> Xanthine + Ammonia (R01676, EC 3.5.4.3). Catalysed by guanine deaminase: IVG45_13210.
4. Xanthine => Urate. Reaction R02103 (IVG45_08860, IVG45_08855), as in step 7 of reaction sequence 3.

Reaction sequence 6:
1. ADP => dADP. dADP + Thioredoxin disulfide + H2O <=> Thioredoxin + ADP (R02017, EC 1.17.4.1). Catalysed by ribonucleoside-diphosphate reductase alpha chain: IVG45_03110.
2. dADP <=> dATP. ATP + dADP <=> ADP + dATP (R01137, EC 2.7.4.6). Catalysed by nucleoside-diphosphate kinase: ndk.
3. New starting compound: GDP => dGDP. dGDP + Thioredoxin disulfide + H2O <=> GDP + Thioredoxin (R02019, EC 1.17.4.1). Catalysed by ribonucleoside-diphosphate reductase alpha chain: IVG45_03110.
4. dGDP <=> dGTP. ATP + dGDP <=> ADP + dGTP (R01857, EC 2.7.4.6). Catalysed by nucleoside-diphosphate kinase: ndk.
5. New starting compound: CDP => dCDP. dCDP + Thioredoxin disulfide + H2O <=> Thioredoxin + CDP (R02024, EC 1.17.4.1). Catalysed by ribonucleoside-diphosphate reductase alpha chain: IVG45_03110.
6. dCDP <=> dCTP. ATP + dCDP <=> ADP + dCTP (R02326, EC 2.7.4.6). Catalysed by nucleoside-diphosphate kinase: ndk.
7. New starting compound: UDP <=> dUDP. dUDP + Thioredoxin disulfide + H2O <=> Thioredoxin + UDP (R02018, EC 1.17.4.1). Catalysed by ribonucleoside-diphosphate reductase alpha chain: IVG45_03110.
8. dUDP <=> dUTP. ATP + dUDP <=> ADP + dUTP (R02331, EC 2.7.4.6). Catalysed by nucleoside-diphosphate kinase: ndk.

Reaction sequence 7:
1. UDP <=> dUDP. Reaction R02018 (IVG45_03110), as in step 7 of reaction sequence 6.
2. dUDP <=> dUTP. Reaction R02331 (ndk), as in step 8 of reaction sequence 6.
3. dUTP => dUMP. dUTP + H2O <=> dUMP + Diphosphate (R02100, EC 3.6.1.23). Catalysed by dUTP diphosphatase: dut (IVG45_21865).
4. dUMP => dTMP. dUMP + 5,10-Methylenetetrahydrofolate <=> Dihydrofolate + dTMP (R02101, EC 2.1.1.45). Catalysed by thymidylate synthase: thyA (IVG45_16645).
5. dTMP => dTDP. ATP + dTMP <=> ADP + dTDP (R02094, EC 2.7.4.9). Catalysed by dTMP kinase: IVG45_22065.
6. dTDP <=> dTTP. ATP + dTDP <=> ADP + dTTP (R02093, EC 2.7.4.6). Catalysed by nucleoside-diphosphate kinase: ndk.

Further reactions:
- Adenine <=> AMP. AMP + Diphosphate <=> Adenine + 5-Phospho-alpha-D-ribose 1-diphosphate (R00190, EC 2.4.2.7). Catalysed by adenine phosphoribosyltransferase: IVG45_22145.
- Adenine => Hypoxanthine. Adenine + H2O <=> Hypoxanthine + Ammonia (R01244, EC 3.5.4.2). Catalysed by adenine deaminase: ade (IVG45_08865).
- Hypoxanthine => IMP. IMP + Diphosphate <=> Hypoxanthine + 5-Phospho-alpha-D-ribose 1-diphosphate (R01132, EC 2.4.2.8). Catalysed by hypoxanthine phosphoribosyltransferase: IVG45_02800.
- dGMP => Deoxyguanosine. dGMP + H2O <=> Deoxyguanosine + Orthophosphate (R01968, EC 3.1.3.5, 3.1.3.89). Catalysed by 5'-nucleotidase: IVG45_01750; 5'/3'-nucleotidase: surE; 5'-deoxynucleotidase: yfbR (IVG45_08350).
- Guanine => GMP. GMP + Diphosphate <=> Guanine + 5-Phospho-alpha-D-ribose 1-diphosphate (R01229, EC 2.4.2.8). Catalysed by hypoxanthine phosphoribosyltransferase: IVG45_02800.
- dGMP <=> dGDP. ATP + dGMP <=> ADP + dGDP (R02090, EC 2.7.4.8). Catalysed by guanylate kinase: gmk.
- Cytosine => Uracil. Cytosine + H2O <=> Uracil + Ammonia (R00974, EC 3.5.4.1). Catalysed by cytosine/creatinine deaminase: IVG45_16420.
- Uracil => UMP. UMP + Diphosphate <=> Uracil + 5-Phospho-alpha-D-ribose 1-diphosphate (R00966, EC 2.4.2.9). Catalysed by pyrimidine operon attenuation protein / uracil phosphoribosyltransferase: pyrR (IVG45_15650).
- UMP => Uridine. UMP + H2O <=> Uridine + Orthophosphate (R00963, EC 3.1.3.5). Catalysed by 5'-nucleotidase: IVG45_01750; 5'/3'-nucleotidase: surE.
- Uridine <=> Uracil. Uridine + Orthophosphate <=> Uracil + alpha-D-Ribose 1-phosphate (R01876, EC 2.4.2.2). Catalysed by purine/pyrimidine-nucleoside phosphorylase: IVG45_08070.
- CMP => Cytidine. CMP + H2O <=> Cytidine + Orthophosphate (R00511, EC 3.1.3.5). Catalysed by 5'-nucleotidase: IVG45_01750; 5'/3'-nucleotidase: surE.
- CMP <=> CDP. ATP + CMP <=> ADP + CDP (R00512, EC 2.7.4.25). Catalysed by CMP/dCMP kinase: IVG45_06250.
- Cytidine <=> Cytosine. Cytidine + Orthophosphate <=> Cytosine + alpha-D-Ribose 1-phosphate (R02296, EC 2.4.2.2). Catalysed by purine/pyrimidine-nucleoside phosphorylase: IVG45_08070.
- dUMP => dUDP. ATP + dUMP <=> ADP + dUDP (R02098, EC 2.7.4.9). Catalysed by dTMP kinase: IVG45_22065.
- dUMP => Deoxyuridine. dUMP + H2O <=> Deoxyuridine + Orthophosphate (R02102, EC 3.1.3.5, 3.1.3.89). Catalysed by 5'-nucleotidase: IVG45_01750; 5'/3'-nucleotidase: surE; 5'-deoxynucleotidase: yfbR.
- dCMP => Deoxycytidine. dCMP + H2O <=> Deoxycytidine + Orthophosphate (R01664, EC 3.1.3.5, 3.1.3.89). Catalysed by 5'-nucleotidase: IVG45_01750; 5'/3'-nucleotidase: surE; 5'-deoxynucleotidase: yfbR.
- dCMP <=> dCDP. ATP + dCMP <=> ADP + dCDP (R01665, EC 2.7.4.25). Catalysed by CMP/dCMP kinase: IVG45_06250.
- dCTP => dUTP. dCTP + H2O <=> dUTP + Ammonia (R02325, EC 3.5.4.13). Catalysed by dCTP deaminase: IVG45_17780, IVG45_19685.
- dTMP => Thymidine. dTMP + H2O <=> Thymidine + Orthophosphate (R01569, EC 3.1.3.5, 3.1.3.89). Catalysed by 5'-nucleotidase: IVG45_01750; 5'/3'-nucleotidase: surE; 5'-deoxynucleotidase: yfbR.
- Thymidine <=> Thymine. Thymidine + Orthophosphate <=> Thymine + 2-Deoxy-D-ribose 1-phosphate (R01570, EC 2.4.2.2). Catalysed by purine/pyrimidine-nucleoside phosphorylase: IVG45_08070.
- dTTP => dTMP. dTTP + H2O <=> dTMP + Diphosphate (R11323, EC 3.6.1.9, 3.6.1.-). Catalysed by nucleoside triphosphate diphosphatase: mazG (IVG45_05135); nucleoside triphosphate pyrophosphatase: maf (IVG45_15350).
- Adenosine <=> AMP. ATP + Adenosine <=> ADP + AMP (R00185, EC 2.7.1.20). Catalysed by adenosine kinase: IVG45_05130.
- Adenosine <=> Adenine. Adenosine + Orthophosphate <=> Adenine + alpha-D-Ribose 1-phosphate (R01561, EC 2.4.2.1). Catalysed by purine-nucleoside/S-methyl-5'-thioadenosine phosphorylase / adenosine deaminase: pgeF; purine/pyrimidine-nucleoside phosphorylase: IVG45_08070.
- Xanthine => Xanthosine 5'-phosphate. Xanthosine 5'-phosphate + Diphosphate <=> Xanthine + 5-Phospho-alpha-D-ribose 1-diphosphate (R02142, EC 2.4.2.8). Catalysed by hypoxanthine phosphoribosyltransferase: IVG45_02800.
- Xanthosine 5'-phosphate => Xanthosine. Xanthosine 5'-phosphate + H2O <=> Xanthosine + Orthophosphate (R02719, EC 3.1.3.5). Catalysed by 5'-nucleotidase: IVG45_01750; 5'/3'-nucleotidase: surE.
- Xanthosine <=> Xanthine. Xanthosine + Orthophosphate <=> Xanthine + alpha-D-Ribose 1-phosphate (R02297, EC 2.4.2.1). Catalysed by purine/pyrimidine-nucleoside phosphorylase: IVG45_08070.
- ATP => AMP. ATP + H2O <=> AMP + Diphosphate (R00087, EC 3.6.1.9). Catalysed by nucleoside triphosphate diphosphatase: mazG.
- GTP => GMP. GTP + H2O <=> GMP + Diphosphate (R00426, EC 3.6.1.9). Catalysed by nucleoside triphosphate diphosphatase: mazG.
- UTP => UMP. UTP + H2O <=> UMP + Diphosphate (R00662, EC 3.6.1.9, 3.6.1.-). Catalysed by nucleoside triphosphate diphosphatase: mazG; nucleoside triphosphate pyrophosphatase: maf; UTP pyrophosphatase: IVG45_04095.
- CTP => CMP. CTP + H2O <=> CMP + Diphosphate (R00515, EC 3.6.1.9, 3.6.1.-). Catalysed by nucleoside triphosphate diphosphatase: mazG; nucleoside triphosphate pyrophosphatase: maf.
- XTP => Xanthosine 5'-phosphate. XTP + H2O <=> Xanthosine 5'-phosphate + Diphosphate (R02720, EC 3.6.1.66). Catalysed by XTP/dITP diphosphohydrolase: rdgB (IVG45_15400).
- dIDP <=> dITP. ATP + dIDP <=> ADP + dITP (R03530, EC 2.7.4.6). Catalysed by nucleoside-diphosphate kinase: ndk.
- dITP => 2'-Deoxyinosine 5'-phosphate. dITP + H2O <=> 2'-Deoxyinosine 5'-phosphate + Diphosphate (R03531, EC 3.6.1.66). Catalysed by XTP/dITP diphosphohydrolase: rdgB.
- 2'-Deoxyinosine 5'-phosphate => Deoxyinosine. 2'-Deoxyinosine 5'-phosphate + H2O <=> Deoxyinosine + Orthophosphate (R12958, EC 3.1.3.5, 3.1.3.89). Catalysed by 5'-nucleotidase: IVG45_01750; 5'/3'-nucleotidase: surE; 5'-deoxynucleotidase: yfbR.
- IDP <=> ITP. ATP + IDP <=> ADP + ITP (R00722, EC 2.7.4.6). Catalysed by nucleoside-diphosphate kinase: ndk.
- dAMP <=> dADP. ATP + dAMP <=> ADP + dADP (R01547, EC 2.7.4.3). Catalysed by adenylate kinase: adk.
- dAMP => Deoxyadenosine. dAMP + H2O <=> Deoxyadenosine + Orthophosphate (R02088, EC 3.1.3.5, 3.1.3.89). Catalysed by 5'-nucleotidase: IVG45_01750; 5'/3'-nucleotidase: surE; 5'-deoxynucleotidase: yfbR.
- Deoxyadenosine => Deoxyinosine. Deoxyadenosine + H2O <=> Deoxyinosine + Ammonia (R02556, EC 3.5.4.4). Catalysed by adenosine deaminase: IVG45_02840.

This pathway is Nucleotide metabolism - Methylomonas sp. LL1.
KEGG pathway mell01232
Class: Pathway map

Modules complete in this genome:
- Adenine ribonucleotide biosynthesis, IMP => ADP,ATP (M00049)
- Guanine ribonucleotide biosynthesis, IMP => GDP,GTP (M00050)
- Pyrimidine ribonucleotide biosynthesis, UMP => UDP/UTP,CDP/CTP (M00052)
- Guanine ribonucleotide degradation, GMP => Urate (M00959)
- Adenine ribonucleotide degradation, AMP => Urate (M00958)
